One subsystem of 521097.5 (emmamglass/Bacterial_Pathogens_GENRE_Database), a genome-scale metabolic model of Capnocytophaga ochracea DSM 7271: 7 reactions and 14 genes.
The model file names no subsystems; reactions are grouped by the subsystem or pathway that their identifiers have in BiGG, VMH, KEGG or MetaCyc, so a group may be only a fragment of its pathway.
The model names genes by KEGG entries, such as coc:Coch_0468. These are probably homologs, not this organism's own genes.

1. Undecaprenyl-diphosphate phosphohydrolase, EC 3.6.1.27
   Bactoprenyl diphosphate + H2O → Undecaprenylphosphate + Phosphate + 2 H+  (cytosol)
   Genes: coc:Coch_0468 or hhl:Halha_2553 or coc:Coch_2184

2. Udpmurac(Oyl-L-Ala-D-Gamma-Glu-L-Lys-D-Ala-D-Ala):Undecaprenyl-Phosphate Phospho-N-Acetylmuramoyl-Pentapeptide-Transferase, EC 2.7.8.13
   UDPMurAc(oyl-L-Ala-D-gamma-Glu-L-Lys-D-Ala-D-Ala) + Undecaprenylphosphate ⇌ MurAc(oyl-L-Ala-D-gamma-Glu-L-Lys-D-Ala-D-Ala)-diphospho- undecaprenol + UMP  (cytosol)
   Genes: coc:Coch_0088

3. Udp-N-Acetylmuramoyl-L-Alanyl-Gamma-D-Glutamyl-Meso-2,6-Diaminopimeloyl-D-Alanyl-D-Alanine:Undecaprenyl-Phosphate Phospho-N-Acetylmuramoyl-Pentapeptide-Transferase, EC 2.7.8.13
   Undecaprenylphosphate + UDP-N-acetylmuramoyl-L-alanyl-D-glutamyl-6-carboxy-L-lysyl-D-alanyl- D-alanine ⇌ Undecaprenyl-diphospho-N-acetylmuramoyl-L-alanyl-D-glutamyl-meso-2-6-diaminopimeloyl-D-alanyl-D-alanine + UMP  (cytosol)
   Genes: coc:Coch_0088

4. Udp-N-Acetyl-D-Glucosamine:Undecaprenyl-Diphospho-N-Acetylmuramoyl-L-Alanyl-Gamma-D-Glutamyl-Meso-2,6-Diaminopimeloyl-D-Alanyl-D-Alanine 4-Beta-N-Acetylglucosaminlytransferase, EC 2.4.1.227
   Undecaprenyl-diphospho-N-acetylmuramoyl-L-alanyl-D-glutamyl-meso-2-6-diaminopimeloyl-D-alanyl-D-alanine + UDP-N-acetylglucosamine ⇌ Undecaprenyl-diphospho-N-acetylmuramoyl--N-acetylglucosamine-L-ala-D-glu-meso-2-6-diaminopimeloyl-D-ala-D-ala + UDP  (cytosol)
   Genes: coc:Coch_2095

5. Udp-N-Acetyl-D-Glucosamine:N-Acetyl-Alpha-D-Muramyl(Oyl-L-Ala-Gamma-D-Glu-L-Lys-D-Ala-D-Ala)-Diphosphoundecaprenol 4-Beta-N-Acetylglucosaminlytransferase, EC 2.4.1.227
   UDP-N-acetylglucosamine + MurAc(oyl-L-Ala-D-gamma-Glu-L-Lys-D-Ala-D-Ala)-diphospho- undecaprenol ⇌ Undecaprenyl-diphospho-N-acetylmuramoyl-(N-acetylglucosamine)-L-alanyl-gamma-D-glutamyl-L-lysyl-D-alanyl-D-alanine + UDP  (cytosol)
   Genes: coc:Coch_2095

6. Udp-N-Acetylmuramoyl-L-Alanyl-D-Glutamyl-L-Lysine:Alanyl-D-Alanine Ligase (Adp-Forming), EC 6.3.2.10
   UDP-N-acetylmuramoyl-L-alanyl-D-glutamyl-L-lysine + ATP + Ala-Ala ⇌ UDP-N-acetylmuramoyl-L-alanyl-D-glutamyl-L-lysyl-D-alanyl-D-alanine + ADP + Phosphate + H+  (cytosol)
   Genes: net:Neut_0908 or coc:Coch_0755 or dsf:UWK_01734 or hmo:HM1_1592

7. [Poly-N-Acetyl-D-Glucosaminyl-(1->4)-(N-Acetyl-D-Muramoylpentapeptide)]-Diphosphoundecaprenol:[N-Acetyl-D-Glucosaminyl-(1->4)-N-Acetyl-D-Muramoylpentapeptide]-Diphosphoundecaprenol Polysaccharidetransferase, EC 2.4.1.129
   Bactoprenyl diphosphate → Undecaprenyl-diphospho-N-acetylmuramoyl--N-acetylglucosamine-L-ala-D-glu-meso-2-6-diaminopimeloyl-D-ala-D-ala  (cytosol)
   Genes: nja:NSJP_0442 or hqi:H9L05_18210 or sus:Acid_2509 or cpy:Cphy_1337 or spoa:EQM13_12500

Subsystem: Peptidoglycan biosynthesis